A KEGG organism pathway
Organism: Candidatus Profftella armatura (Diaphorina cf. continua) (Prokaryotes > Bacteria > Betaproteobacteria > Profftella)
Derived from the reference map by orthology, which does not show that the pathway is active here.
Only part of this genome's gene assignments is listed here.

Reactions
* L-Methionine => S-Adenosyl-L-methionine. Orthophosphate + Diphosphate + S-Adenosyl-L-methionine <=> ATP + L-Methionine + H2O (R00177, EC 2.5.1.6). Catalysed by S-adenosylmethionine synthetase: metK (PADco_3550).

This pathway is Biosynthesis of various plant secondary metabolites - Candidatus Profftella armatura (Diaphorina cf. continua).
KEGG pathway parm00999
Class: Metabolism > Biosynthesis of other secondary metabolites
